One subsystem of AGORA2 Bacillus cereus HuB2 9, a genome-scale metabolic model of Bacillus cereus HuB2 9, version 2.01: 18 reactions and 42 genes.

- 2 Acetyl-CoA <=> Acetoacetyl-CoA + CoA in the cytosol. Acetyl Coenzyme A C-Acetyltransferase (EC 2.3.1.9), encoded by IGI_RS01120 or (IGI_RS09695 or IGI_RS02655 or IGI_RS07530) or (IGI_RS07530 or WP_001206331.1 or WP_001077971.1 or WP_000552062.1 or IGI_RS09695 or IGI_RS02655 or WP_001044657.1). Rhea 21039; KEGG R00238; MetaNetX MNXR95194.
- chorismate + L-glutamine => anthranilate + L-glutamate + H+ + Pyruvate in the cytosol. anthranilate synthase (EC 4.1.3.27), encoded by 1053209.3.4277_2.peg or 1053209.3.4278_1.peg. MetaNetX MNXR32743.
- anthranilate + 5-Phospho-alpha-D-ribose 1-diphosphate => Diphosphate + N-(5-Phospho-D-ribosyl)anthranilate in the cytosol. anthranilate phosphoribosyltransferase (EC 2.4.2.18), encoded by 1053209.3.4276_5.peg. MetaNetX MNXR68365.
- N-(5-Phospho-D-ribosyl)anthranilate <=> 1-(2-Carboxyphenylamino)-1-deoxy-D-ribulose 5-phosphate in the cytosol. phosphoribosylanthranilate isomerase (EC 5.3.1.24), encoded by 1053209.3.4274_6.peg. MetaNetX MNXR4422.
- 1-(2-Carboxyphenylamino)-1-deoxy-D-ribulose 5-phosphate + H+ => C-(3-Indolyl)-glycerol 3-phosphate + CO2 + H2O in the cytosol. indole-3-glycerol-phosphate synthase (EC 4.1.1.48), encoded by 1053209.3.4275_9.peg. MetaNetX MNXR3091.
- C-(3-Indolyl)-glycerol 3-phosphate + L-serine => Glyceraldehyde 3-phosphate + H2O + L-tryptophan in the cytosol. tryptophan synthase (indoleglycerol phosphate) (EC 4.2.1.20), encoded by 1053209.3.4272_10.peg or 1053209.3.4273_11.peg. MetaNetX MNXR7565.
- C-(3-Indolyl)-glycerol 3-phosphate <=> Glyceraldehyde 3-phosphate + Indole in the cytosol. (1S,2R)-1-C-(indol-3-yl)glycerol 3-phosphate (EC 4.2.1.20), encoded by (IGI_RS21095 and IGI_RS21090) or IGI_RS05290. MetaNetX MNXR9546.
- Indole + L-serine => H2O + L-tryptophan in the cytosol. tryptophan synthase (indole) (EC 4.2.1.122, 4.2.1.20), encoded by (IGI_RS21095 and IGI_RS21090) or IGI_RS05290.
- O2 + L-tryptophan => CO2 + H2O + Indole-3-acetamide in the cytosol. Tryptophan 2-monooxygenase (EC 1.13.12.3), encoded by IGI_RS17485 or IGI_RS17910. MetaNetX MNXR7538.
- O2 + L-tryptophan => N-formyl-L-kynurenine in the cytosol. L-Tryptophan:Oxygen 2, 3-Oxidoreductase (Decyclizing) (EC 1.13.11.11, 1.13.11.52), encoded by (IGI_RS13695 or WP_000661949.1) or (IGI_RS13695 or WP_000661949.1). KEGG R00678; MetaNetX MNXR104944.
- N-formyl-L-kynurenine + H2O => L-kynurenine + Formate + H+ in the cytosol. N-Formyl-L-Kynurenine Amidohydrolase (EC 3.5.1.9), encoded by IGI_RS13690. Rhea 13012; KEGG R01959; MetaNetX MNXR99596.
- chorismate + Ammonium => anthranilate + H2O + H+ + Pyruvate in the cytosol. anthranilate synthase 2 (EC 4.1.3.27), encoded by (IGI_RS21120 and IGI_RS21115) or (WP_000312644.1 or IGI_RS15740). MetaNetX MNXR81688.
- 5-(beta-Formylethyl)-4,6-dihydroxypicolinate + H2O + NADP+ <=> 5-(beta-Carboxyethyl)-4,6-dihydroxypicolinate + 2 H+ + NADPH in the cytosol. 5-(2-Formylethyl)-4,6-dihydroxypicolinate: NADP+ Oxidoreductase, encoded by IGI_RS15320 or WP_000039420.1 or WP_000414844.1 or IGI_RS08675.
- 5-(beta-Formylethyl)-4,6-dihydroxypicolinate + H2O + NAD+ <=> 5-(beta-Carboxyethyl)-4,6-dihydroxypicolinate + 2 H+ + NADH in the cytosol. 5-(2-Formylethyl)-4,6-dihydroxypicolinate: NAD+ Oxidoreductase, encoded by IGI_RS08675 or IGI_RS15320 or WP_000039420.1 or WP_000414844.1.
- H2O + 3-hydroxy-L-kynurenine => 3-hydroxyanthranilate + L-alanine in the cytosol. 3-Hydroxy-L-Kynurenine Hydrolase (EC 3.7.1.3), encoded by WP_000276279.1 or IGI_RS13685. Rhea 25146; KEGG R02668; MetaNetX MNXR100656.
- 2 3-hydroxyanthranilate + 4 O2 => Cinnavalininate + 2 Hydrogen peroxide + 4 H+ + 2 superoxide in the cytosol. Catalase (EC 1.11.1.6), encoded by IGI_RS21510 or WP_001069169.1 or WP_001069194.1 or IGI_RS12380 or WP_001003628.1 or IGI_RS26845. KEGG R02670.
- cis,cis-2-amino-3-(3-oxoprop-1-enyl)but-2-enedioate + H+ => 2-aminomuconate 6-semialdehyde(1-) + CO2 in the cytosol. Picolinic Acid Decarboxylase (EC 4.1.1.45), encoded by WP_000108810.1. Rhea 16560; KEGG R04323; MetaNetX MNXR102410.
- 5-Methyltetrahydrofolate + Serotonin <=> 5-Methoxytryptamine + H+ + 5,6,7,8-Tetrahydrofolate in the cytosol. serotonin O-methyltransferase, encoded by IGI_RS21245 or WP_000428841.1.

Subsystem: Tryptophan metabolism